EMBL GEMs Atopobium parvulum DSM 20469: Glycolysis / Gluconeogenesis
Organism: Atopobium parvulum DSM 20469
19 reactions and 26 genes.
The model file names no subsystems; reactions are grouped by the subsystem or pathway that their identifiers have in BiGG, VMH, KEGG or MetaCyc, so a group may be only a fragment of its pathway.

1. Alcohol dehydrogenase (ethanol, NADP), EC 1.1.1.1, 1.1.1.184, 1.1.1.2
   Ethanol + NADP+ <=> Acetaldehyde + H+ + NADPH  (cytosol)
   Genes: APAR_RS06295

2. Enolase, EC 4.2.1.11
   D-Glycerate 2-phosphate <=> H2O + Phosphoenolpyruvate  (cytosol)
   Genes: eno

3. Pyruvate kinase, EC 2.7.1.40
   ADP + H+ + Phosphoenolpyruvate => ATP + Pyruvate  (cytosol)
   Genes: pyk

4. L-lactate dehydrogenase, EC 1.1.1.27
   L-Lactate + NAD+ <=> H+ + NADH + Pyruvate  (cytosol)
   Genes: APAR_RS00300

5. Phosphoglycerate mutase, EC 5.4.2.12
   D-Glycerate 2-phosphate <=> 3-Phospho-D-glycerate  (cytosol)
   Genes: APAR_RS02110 or gpmA

6. Phosphoglycerate kinase, EC 2.7.2.3
   3-Phospho-D-glycerate + ATP <=> 3-Phospho-D-glyceroyl phosphate + ADP  (cytosol)
   Genes: APAR_RS04750

7. Glyceraldehyde-3-phosphate dehydrogenase, EC 1.2.1.59
   Glyceraldehyde 3-phosphate + NAD+ + Phosphate <=> 3-Phospho-D-glyceroyl phosphate + H+ + NADH  (cytosol)
   Genes: gap

8. Fructose 6-phosphate aldolase, EC 4.1.2
   D-Fructose 6-phosphate <=> Dihydroxyacetone + Glyceraldehyde 3-phosphate  (cytosol)
   Genes: APAR_RS00485

9. Fructose-bisphosphate aldolase, EC 4.1.2.13
   D-Fructose 1,6-bisphosphate <=> Dihydroxyacetone phosphate + Glyceraldehyde 3-phosphate  (cytosol)
   Genes: fba or APAR_RS05485

10. Triose-phosphate isomerase, EC 5.3.1.1
   Dihydroxyacetone phosphate <=> Glyceraldehyde 3-phosphate  (cytosol)
   Genes: tpiA or APAR_RS04750

11. Glucose-6-phosphate phosphatase, EC 3.1.3.9
   D-Glucose 6-phosphate + H2O => D-Glucose + Phosphate  (cytosol)
   Genes: APAR_RS00835 or WP_081433513.1

12. Hexokinase (D-glucose:ATP), EC 2.7.1.2
   ATP + D-Glucose => ADP + D-Glucose 6-phosphate + H+  (cytosol)
   Genes: APAR_RS01655 or APAR_RS04775

13. Glucose-6-phosphate isomerase, EC 5.3.1.9
   D-Glucose 6-phosphate <=> D-Fructose 6-phosphate  (cytosol)
   Genes: pgi

14. Phosphofructokinase, EC 2.7.1.11
   ATP + D-Fructose 6-phosphate => ADP + D-Fructose 1,6-bisphosphate + H+  (cytosol)
   Genes: APAR_RS01845 or APAR_RS01850

15. 1,4-alpha-glucan branching enzyme (glycogen -> bglycogen), EC 2.4.1.18
   Glycogen => Branching glycogen  (cytosol)
   Genes: glgB

16. Glycogen phosphorylase, EC 2.4.1.1
   Branching glycogen + Phosphate => D-Glucose 1-phosphate  (cytosol)
   Genes: APAR_RS03130 or APAR_RS05385

17. Glucose-1-phosphate adenylyltransferase, EC 2.7.7.27
   ATP + D-Glucose 1-phosphate + H+ => ADPglucose + Diphosphate  (cytosol)
   Genes: glgD or APAR_RS05380 or APAR_RS06635

18. Glycogen synthase (ADPGlc), EC 2.4.1.21
   ADPglucose => ADP + Glycogen + H+  (cytosol)
   Genes: glgA

19. Glycogen phosphorylase
   Glycogen + Phosphate => D-Glucose 1-phosphate  (cytosol)
   Genes: APAR_RS03130 or APAR_RS05385 or glgB